Transport [c, er] in Saccharomyces cerevisiae S288C
Subsystem of Model Exported from COBRA Toolbox (hongzhonglu/yeast_GEM_multi_omics_analysis), a genome-scale metabolic model of Saccharomyces cerevisiae S288C. It holds 27 reactions and 3 genes.

1. 1D-myo-inositol 1-phosphate transport
   1D-myo-inositol 1-phosphate (s_0127) ⇌ 1D-myo-inositol 1-phosphate (s_0126)  (cytoplasm)

2. ADP transport
   ADP (s_0394) ⇌ ADP (s_0395)  (cytoplasm)

3. ATP transport
   ATP (s_0434) ⇌ ATP (s_0435)  (cytoplasm)

4. CO2 transport
   CO2 (s_0456) ⇌ CO2 (s_0457)  (cytoplasm)

5. coenzyme A transport
   CoA (s_0529) ⇌ CoA (s_0530)  (cytoplasm)

6. dolichol phosphate transport
   dolichyl phosphate (s_0645) ⇌ dolichyl phosphate (s_0646)  (cytoplasm)

7. ergosta-5,6,22,24,(28)-tetraen-3beta-ol transport
   ergosta-5,7,22,24(28)-tetraen-3beta-ol (s_0662) ⇌ ergosta-5,7,22,24(28)-tetraen-3beta-ol (s_0663)  (cytoplasm)

8. ergosterol transport
   ergosterol (s_0667) ⇌ ergosterol (s_0666)  (cytoplasm)

9. H+ diffusion
   H+ (s_0794) ⇌ H+ (s_0795)  (cytoplasm)

10. hexacosanoyl-CoA transport
   hexacosanoyl-CoA (s_0816) ⇌ hexacosanoyl-CoA (s_0817)  (cytoplasm)

11. mannan transport
   mannan (s_1107) ⇌ mannan (s_1108)  (cytoplasm)

12. NADP(+) transport
   NADP(+) (s_1207) ⇌ NADP(+) (s_1208)  (cytoplasm)

13. NADPH transport
   NADPH (s_1212) ⇌ NADPH (s_1213)  (cytoplasm)

14. O2 transport
   oxygen (s_1275) ⇌ oxygen (s_1276)  (cytoplasm)

15. palmitoyl-CoA transport
   palmitoyl-CoA (s_1302) ⇌ palmitoyl-CoA (s_1303)  (cytoplasm)

16. squalene transport
   squalene (s_1447) ⇌ squalene (s_1448)  (cytoplasm)

17. squalene-2,3-epoxide transport
   (S)-2,3-epoxysqualene (s_0038) ⇌ (S)-2,3-epoxysqualene (s_0037)  (cytoplasm)

18. tetracosanoyl-CoA transport
   tetracosanoyl-CoA (s_1479) ⇌ tetracosanoyl-CoA (s_1480)  (cytoplasm)

19. water diffusion
   H2O (s_0803) ⇌ H2O (s_0804)  (cytoplasm)
   Genes: AQY2 or AQY1

20. long-chain base transport
   long-chain base backbone (s_3726) → long-chain base backbone (s_3727)  (cytoplasm)
   Note: pseudo-reaction part of the SLIMEr formalism (PR #112); units in mg/gDWh

21. long-chain base phosphate transport
   long-chain base phosphate backbone (s_3728) → long-chain base phosphate backbone (s_3729)  (cytoplasm)
   Note: pseudo-reaction part of the SLIMEr formalism (PR #112); units in mg/gDWh

22. Manganese-transporting ATPase 1 (EC 3.6.3.-)
   ATP + H2O + Mn(2+) ⇌ ADP + H+ + phosphate + Mn(2+)  (cytoplasm)
   Genes: SPF1
   Note: added after new annotation (PR #142)

23. acetate transport
   acetate (s_0362) ⇌ acetate (s_0363)  (cytoplasm)

24. O-phosphoethanolamine transport
   H+ (s_0794) + O-phosphoethanolamine (s_1239) ⇌ H+ (s_0795) + O-phosphoethanolamine (s_1240)  (cytoplasm)

25. UMP transport
   UMP (s_1545) ⇌ UMP (s_3781)  (cytoplasm)

26. glutathione transport
   glutathione (s_0750) ⇌ glutathione (s_3831)  (cytoplasm)

27. UDP-D-glucose transport
   UDP-D-glucose (s_1543) ⇌ UDP-D-glucose (s_4015)  (cytoplasm)

Genes: AQY2, AQY1, SPF1